Metabolic pathways - Halobacillus shinanisalinarum (part 2 of 8)
KEGG pathway hshi01100
Organism: Halobacillus shinanisalinarum (Prokaryotes > Bacteria > Bacilli > Halobacillus)
The steps and any description are KEGG's general ones. This genome's genes are matched to them by orthology.

[Deoxyribonucleotide biosynthesis, ADP/GDP/CDP/UDP => dATP/dGTP/dCTP/dUTP (module M00053, complete in this genome)]
6. dCDP <=> dCTP. ATP + dCDP <=> ADP + dCTP (R02326, EC 2.7.4.6). Catalysed by nucleoside-diphosphate kinase: ndk.
7. New starting compound: UDP <=> dUDP. dUDP + Thioredoxin disulfide + H2O <=> Thioredoxin + UDP (R02018, EC 1.17.4.1). Catalysed by ribonucleoside-diphosphate reductase alpha chain: MUO14_14310; ribonucleoside-diphosphate reductase beta chain: MUO14_06590, MUO14_14305.
8. dUDP <=> dUTP. ATP + dUDP <=> ADP + dUTP (R02331, EC 2.7.4.6). Catalysed by nucleoside-diphosphate kinase: ndk.

[Siroheme biosynthesis, glutamyl-tRNA => siroheme (module M00846, complete in this genome)]
1. L-Glutamyl-tRNA(Glu) <=> (S)-4-Amino-5-oxopentanoate. L-Glutamyl-tRNA(Glu) + NADPH + H+ <=> (S)-4-Amino-5-oxopentanoate + tRNA(Glu) + NADP+ (R04109, EC 1.2.1.70). Catalysed by glutamyl-tRNA reductase: hemA (MUO14_02560).
2. (S)-4-Amino-5-oxopentanoate <=> 5-Aminolevulinate. 5-Aminolevulinate <=> (S)-4-Amino-5-oxopentanoate (R02272, EC 5.4.3.8). Catalysed by glutamate-1-semialdehyde 2,1-aminomutase: hemL (MUO14_02535), MUO14_19600, MUO14_21225.
3. 5-Aminolevulinate <=> Porphobilinogen. 2 5-Aminolevulinate <=> Porphobilinogen + 2 H2O (R00036, EC 4.2.1.24). Catalysed by porphobilinogen synthase: hemB (MUO14_02540).
4. Porphobilinogen <=> Hydroxymethylbilane. 4 Porphobilinogen + H2O <=> Hydroxymethylbilane + 4 Ammonia (R00084, EC 2.5.1.61). Catalysed by hydroxymethylbilane synthase: hemC (MUO14_02550).
5. Hydroxymethylbilane <=> Uroporphyrinogen III. Hydroxymethylbilane <=> Uroporphyrinogen III + H2O (R03165, EC 4.2.1.75). Catalysed by uroporphyrinogen-III synthase: MUO14_02545, MUO14_22570.
6. Uroporphyrinogen III <=> Precorrin 2. 2 S-Adenosyl-L-methionine + Uroporphyrinogen III <=> 2 S-Adenosyl-L-homocysteine + Precorrin 2 (R03194, EC 2.1.1.107). Catalysed by uroporphyrin-III C-methyltransferase: cobA (MUO14_02645), cobA (MUO14_22560).
7. Precorrin 2 <=> Sirohydrochlorin. Precorrin 2 + NAD+ <=> Sirohydrochlorin + NADH + H+ (R03947, EC 1.3.1.76). Catalysed by precorrin-2 dehydrogenase: MUO14_02640.
8. Sirohydrochlorin <=> Siroheme. Siroheme + 2 H+ <=> Fe2+ + Sirohydrochlorin (R02864, EC 4.99.1.4). Catalysed by sirohydrochlorin ferrochelatase: MUO14_22565.

[PreQ1 biosynthesis, GTP => 7-Aminomethyl-7-deazaguanine (module M00988, complete in this genome)]
1. GTP <=> Formamidopyrimidine nucleoside triphosphate. Reaction R00428 (folE2), as in step 1 of module M00126.
2. Formamidopyrimidine nucleoside triphosphate <=> 2,5-Diaminopyrimidine nucleoside triphosphate. Reaction R05046 (folE2), as in step 2 of module M00126.
3. 2,5-Diaminopyrimidine nucleoside triphosphate <=> 2,5-Diamino-6-(5'-triphosphoryl-3',4'-trihydroxy-2'-oxopentyl)-amino-4-oxopyrimidine. Reaction R05048 (folE2), as in step 3 of module M00126.
4. 2,5-Diamino-6-(5'-triphosphoryl-3',4'-trihydroxy-2'-oxopentyl)-amino-4-oxopyrimidine <=> 7,8-Dihydroneopterin 3'-triphosphate. Reaction R04639 (folE2), as in step 4 of module M00126.
5. 7,8-Dihydroneopterin 3'-triphosphate <=> 6-Carboxy-5,6,7,8-tetrahydropterin. 7,8-Dihydroneopterin 3'-triphosphate + H2O <=> 6-Carboxy-5,6,7,8-tetrahydropterin + Acetaldehyde + Triphosphate (R09959, EC 4.1.2.50). Catalysed by 6-pyruvoyltetrahydropterin/6-carboxytetrahydropterin synthase: queD (MUO14_19360).
6. 6-Carboxy-5,6,7,8-tetrahydropterin <=> 7-Carboxy-7-carbaguanine. 6-Carboxy-5,6,7,8-tetrahydropterin <=> 7-Carboxy-7-carbaguanine + Ammonia (R10002, EC 4.3.99.3). Catalysed by 7-carboxy-7-deazaguanine synthase: queE (MUO14_19355).
7. 7-Carboxy-7-carbaguanine <=> 7-Cyano-7-carbaguanine. 2 ATP + Ammonia + 7-Carboxy-7-carbaguanine <=> 2 AMP + 2 Diphosphate + 7-Cyano-7-carbaguanine (R09978, EC 6.3.4.20). Catalysed by 7-cyano-7-deazaguanine synthase: queC (MUO14_19365).
8. 7-Cyano-7-carbaguanine <=> 7-Aminomethyl-7-carbaguanine. 7-Aminomethyl-7-carbaguanine + 2 NADP+ <=> 7-Cyano-7-carbaguanine + 2 NADPH + 2 H+ (R07605, EC 1.7.1.13). Catalysed by 7-cyano-7-deazaguanine reductase: queF (MUO14_11925).

[Shikimate pathway, phosphoenolpyruvate + erythrose-4P => chorismate (module M00022, complete in this genome)]
1. Phosphoenolpyruvate + D-Erythrose 4-phosphate <=> 2-Dehydro-3-deoxy-D-arabino-heptonate 7-phosphate. Phosphoenolpyruvate + D-Erythrose 4-phosphate + H2O <=> 2-Dehydro-3-deoxy-D-arabino-heptonate 7-phosphate + Orthophosphate (R01826, EC 2.5.1.54). Catalysed by 3-deoxy-7-phosphoheptulonate synthase / chorismate mutase: MUO14_04090.
2. 2-Dehydro-3-deoxy-D-arabino-heptonate 7-phosphate <=> 3-Dehydroquinate. 2-Dehydro-3-deoxy-D-arabino-heptonate 7-phosphate <=> 3-Dehydroquinate + Orthophosphate (R03083, EC 4.2.3.4). Catalysed by 3-dehydroquinate synthase: aroB (MUO14_00790).
3. 3-Dehydroquinate <=> 3-Dehydroshikimate. 3-Dehydroquinate <=> 3-Dehydroshikimate + H2O (R03084, EC 4.2.1.10). Catalysed by 3-dehydroquinate dehydratase I: aroD (MUO14_16000).
4. 3-Dehydroshikimate <=> Shikimate. Shikimate + NADP+ <=> 3-Dehydroshikimate + NADPH + H+ (R02413, EC 1.1.1.25). Catalysed by shikimate dehydrogenase: aroE (MUO14_02085).
5. Shikimate <=> Shikimate 3-phosphate. ATP + Shikimate <=> ADP + Shikimate 3-phosphate (R02412, EC 2.7.1.71). Catalysed by shikimate kinase: MUO14_01605, MUO14_15965.
6. Shikimate 3-phosphate <=> 5-O-(1-Carboxyvinyl)-3-phosphoshikimate. Phosphoenolpyruvate + Shikimate 3-phosphate <=> Orthophosphate + 5-O-(1-Carboxyvinyl)-3-phosphoshikimate (R03460, EC 2.5.1.19). Catalysed by 3-phosphoshikimate 1-carboxyvinyltransferase: aroA (MUO14_00770).
7. 5-O-(1-Carboxyvinyl)-3-phosphoshikimate <=> Chorismate. 5-O-(1-Carboxyvinyl)-3-phosphoshikimate <=> Chorismate + Orthophosphate (R01714, EC 4.2.3.5). Catalysed by chorismate synthase: aroC (MUO14_00795).

[Citrate cycle, first carbon oxidation, oxaloacetate => 2-oxoglutarate (module M00010, complete in this genome)]
1. Oxaloacetate + Acetyl-CoA <=> Citrate. Citrate + CoA <=> Acetyl-CoA + H2O + Oxaloacetate (R00351, EC 2.3.3.1, 2.3.3.5). Catalysed by citrate synthase: MUO14_00290, citZ (MUO14_03860), mmgD (MUO14_22650).
2. Citrate <=> Isocitrate. Citrate <=> cis-Aconitate + H2O (R01325, EC 4.2.1.3). Catalysed by aconitate hydratase: acnA (MUO14_00055), MUO14_10105. Then: Isocitrate <=> cis-Aconitate + H2O (R01900, EC 4.2.1.3). Catalysed by aconitate hydratase: acnA, MUO14_10105. Alternatively: Citrate <=> Isocitrate (R01324, EC 4.2.1.3). Catalysed by aconitate hydratase: acnA, MUO14_10105.
3. Isocitrate <=> 2-Oxoglutarate. Isocitrate + NADP+ <=> Oxalosuccinate + NADPH + H+ (R01899, EC 1.1.1.42). Catalysed by isocitrate dehydrogenase: icd (MUO14_03855). Then: Oxalosuccinate <=> 2-Oxoglutarate + CO2 (R00268, EC 1.1.1.42). Catalysed by isocitrate dehydrogenase: icd. Alternatively: Isocitrate + NADP+ <=> 2-Oxoglutarate + CO2 + NADPH + H+ (R00267, EC 1.1.1.42). Catalysed by isocitrate dehydrogenase: icd.

[UDP-MurNAc biosynthesis, Fru-6P => UDP-MurNAc (module M00995, complete in this genome)]
1. D-Fructose 6-phosphate <=> D-Glucosamine 6-phosphate. L-Glutamine + D-Fructose 6-phosphate <=> L-Glutamate + D-Glucosamine 6-phosphate (R00768, EC 2.6.1.16). Catalysed by glutamine---fructose-6-phosphate transaminase (isomerizing): glmS (MUO14_13450).
2. D-Glucosamine 6-phosphate <=> alpha-D-Glucosamine 1-phosphate. alpha-D-Glucosamine 1-phosphate <=> D-Glucosamine 6-phosphate (R02060, EC 5.4.2.10). Catalysed by phosphoglucosamine mutase: glmM (MUO14_13445).
3. alpha-D-Glucosamine 1-phosphate <=> N-Acetyl-alpha-D-glucosamine 1-phosphate. Acetyl-CoA + alpha-D-Glucosamine 1-phosphate <=> CoA + N-Acetyl-alpha-D-glucosamine 1-phosphate (R05332, EC 2.3.1.157). Catalysed by bifunctional UDP-N-acetylglucosamine pyrophosphorylase / glucosamine-1-phosphate N-acetyltransferase: glmU (MUO14_12125).
4. N-Acetyl-alpha-D-glucosamine 1-phosphate <=> UDP-N-acetyl-alpha-D-glucosamine. UTP + N-Acetyl-alpha-D-glucosamine 1-phosphate <=> Diphosphate + UDP-N-acetyl-alpha-D-glucosamine (R00416, EC 2.7.7.23). Catalysed by bifunctional UDP-N-acetylglucosamine pyrophosphorylase / glucosamine-1-phosphate N-acetyltransferase: glmU.
5. UDP-N-acetyl-alpha-D-glucosamine <=> UDP-N-acetyl-3-(1-carboxyvinyl)-D-glucosamine. Phosphoenolpyruvate + UDP-N-acetyl-alpha-D-glucosamine <=> UDP-N-acetyl-3-(1-carboxyvinyl)-D-glucosamine + Orthophosphate (R00660, EC 2.5.1.7). Catalysed by UDP-N-acetylglucosamine 1-carboxyvinyltransferase: murA (MUO14_08480), MUO14_08635.
6. UDP-N-acetyl-3-(1-carboxyvinyl)-D-glucosamine <=> UDP-N-acetylmuramate. UDP-N-acetylmuramate + NAD+ <=> UDP-N-acetyl-3-(1-carboxyvinyl)-D-glucosamine + NADH + H+ (R03191, EC 1.3.1.98). Catalysed by UDP-N-acetylmuramate dehydrogenase: murB (MUO14_04960). Alternatively: UDP-N-acetylmuramate + NADP+ <=> UDP-N-acetyl-3-(1-carboxyvinyl)-D-glucosamine + NADPH + H+ (R03192, EC 1.3.1.98). Catalysed by UDP-N-acetylmuramate dehydrogenase: murB.

[Glyoxylate cycle (module M00012, complete in this genome)]
1. Acetyl-CoA + Oxaloacetate <=> Citrate. Reaction R00351 (MUO14_00290, citZ, mmgD), as in step 1 of module M00010.
2. Citrate <=> cis-Aconitate. Reaction R01325 (acnA, MUO14_10105), as in step 2 of module M00010.
3. cis-Aconitate <=> Isocitrate. Reaction R01900 (acnA, MUO14_10105), as in step 2 of module M00010.
4. Isocitrate <=> Glyoxylate. Isocitrate <=> Succinate + Glyoxylate (R00479, EC 4.1.3.1). Catalysed by isocitrate/methylisocitrate lyase: aceA (MUO14_04895).
5. Acetyl-CoA + Glyoxylate <=> (S)-Malate. (S)-Malate + CoA <=> Acetyl-CoA + H2O + Glyoxylate (R00472, EC 2.3.3.9). Catalysed by malate synthase: MUO14_21320.
6. (S)-Malate <=> Oxaloacetate. (S)-Malate + NAD+ <=> Oxaloacetate + NADH + H+ (R00342, EC 1.1.1.37). Catalysed by malate dehydrogenase: mdh (MUO14_03850).

[Cysteine biosynthesis, methionine => cysteine (module M00609, complete in this genome)]
1. L-Methionine <=> S-Adenosyl-L-methionine. Orthophosphate + Diphosphate + S-Adenosyl-L-methionine <=> ATP + L-Methionine + H2O (R00177, EC 2.5.1.6). Catalysed by S-adenosylmethionine synthetase: metK (MUO14_04330).
2. S-Adenosyl-L-methionine <=> S-Adenosyl-L-homocysteine (R10404, EC 2.1.1.-). Catalysed by putative AdoMet-dependent methyltransferase: MUO14_19460.
3. S-Adenosyl-L-homocysteine <=> S-Ribosyl-L-homocysteine. S-Adenosyl-L-homocysteine + H2O <=> S-Ribosyl-L-homocysteine + Adenine (R00194, EC 3.2.2.9). Catalysed by adenosylhomocysteine nucleosidase: mtnN (MUO14_02145), MUO14_16890.
4. S-Ribosyl-L-homocysteine <=> L-Homocysteine. S-Ribosyl-L-homocysteine <=> (S)-4,5-Dihydroxypentane-2,3-dione + L-Homocysteine (R01291, EC 4.4.1.21). Catalysed by S-ribosylhomocysteine lyase: MUO14_19465.
5. L-Homocysteine <=> L-Cystathionine. O-Acetyl-L-serine + L-Homocysteine <=> L-Cystathionine + Acetate (R10305, EC 2.5.1.134). Catalysed by cystathionine beta-synthase (O-acetyl-L-serine): MUO14_19470.
6. L-Cystathionine <=> L-Cysteine. L-Cystathionine + H2O <=> L-Cysteine + Ammonia + 2-Oxobutanoate (R01001, EC 4.4.1.1). Catalysed by cystathionine gamma-lyase / homocysteine desulfhydrase: MUO14_19475.

[Ornithine biosynthesis, glutamate => ornithine (module M00028, complete in this genome)]
1. L-Glutamate <=> N-Acetyl-L-glutamate. Acetyl-CoA + L-Glutamate <=> CoA + N-Acetyl-L-glutamate (R00259, EC 2.3.1.1). Catalysed by glutamate N-acetyltransferase / amino-acid N-acetyltransferase: argJ (MUO14_10525).
2. N-Acetyl-L-glutamate <=> N-Acetyl-L-glutamate 5-phosphate. ATP + N-Acetyl-L-glutamate <=> ADP + N-Acetyl-L-glutamate 5-phosphate (R02649, EC 2.7.2.8). Catalysed by acetylglutamate kinase: argB (MUO14_10520).
3. N-Acetyl-L-glutamate 5-phosphate <=> N-Acetyl-L-glutamate 5-semialdehyde. N-Acetyl-L-glutamate 5-semialdehyde + Orthophosphate + NADP+ <=> N-Acetyl-L-glutamate 5-phosphate + NADPH + H+ (R03443, EC 1.2.1.38). Catalysed by N-acetyl-gamma-glutamyl-phosphate reductase: argC (MUO14_10530).
4. N-Acetyl-L-glutamate 5-semialdehyde <=> N-Acetylornithine. N-Acetylornithine + 2-Oxoglutarate <=> N-Acetyl-L-glutamate 5-semialdehyde + L-Glutamate (R02283, EC 2.6.1.11). Catalysed by acetylornithine/N-succinyldiaminopimelate aminotransferase: MUO14_10515.
5. N-Acetylornithine <=> L-Ornithine. N-Acetylornithine + L-Glutamate <=> L-Ornithine + N-Acetyl-L-glutamate (R02282, EC 2.3.1.35). Catalysed by glutamate N-acetyltransferase / amino-acid N-acetyltransferase: argJ.

[Guanine ribonucleotide biosynthesis, IMP => GDP,GTP (module M00050, complete in this genome)]
1. IMP <=> Xanthosine 5'-phosphate. IMP + NAD+ + H2O <=> Xanthosine 5'-phosphate + NADH + H+ (R01130, EC 1.1.1.205). Catalysed by IMP dehydrogenase: guaB (MUO14_11775).
2. Xanthosine 5'-phosphate <=> GMP. ATP + Xanthosine 5'-phosphate + Ammonia <=> AMP + Diphosphate + GMP (R01230, EC 6.3.5.2). Catalysed by GMP synthase (glutamine-hydrolysing): guaA (MUO14_16040). Alternatively: ATP + Xanthosine 5'-phosphate + L-Glutamine + H2O <=> AMP + Diphosphate + GMP + L-Glutamate (R01231, EC 6.3.5.2). Catalysed by GMP synthase (glutamine-hydrolysing): guaA.
3. GMP <=> GDP. ATP + GMP <=> ADP + GDP (R00332, EC 2.7.4.8). Catalysed by guanylate kinase: gmk (MUO14_22750).
4. GDP <=> GTP. ATP + GDP <=> ADP + GTP (R00330, EC 2.7.4.6). Catalysed by nucleoside-diphosphate kinase: ndk.

[Pyrimidine ribonucleotide biosynthesis, UMP => UDP/UTP,CDP/CTP (module M00052, complete in this genome)]
1. UMP <=> UDP. ATP + UMP <=> ADP + UDP (R00158, EC 2.7.4.22). Catalysed by uridylate kinase: pyrH (MUO14_23180).
2. UDP <=> UTP. ATP + UDP <=> ADP + UTP (R00156, EC 2.7.4.6). Catalysed by nucleoside-diphosphate kinase: ndk.
3. UTP <=> CTP. ATP + UTP + Ammonia <=> ADP + Orthophosphate + CTP (R00571, EC 6.3.4.2). Catalysed by CTP synthase: MUO14_08655. Alternatively: ATP + UTP + L-Glutamine + H2O <=> ADP + Orthophosphate + CTP + L-Glutamate (R00573, EC 6.3.4.2). Catalysed by CTP synthase: MUO14_08655.
4. CTP <=> CDP. ATP + CDP <=> ADP + CTP (R00570, EC 2.7.4.6). Catalysed by nucleoside-diphosphate kinase: ndk.

[Ectoine biosynthesis, aspartate => ectoine (module M00033, complete in this genome)]
1. L-Aspartate <=> 4-Phospho-L-aspartate. Reaction R00480 (MUO14_01400, dapG), as in step 1 of module M00525.
2. 4-Phospho-L-aspartate <=> L-Aspartate 4-semialdehyde. Reaction R02291 (asd), as in step 2 of module M00525.
3. L-Aspartate 4-semialdehyde <=> L-2,4-Diaminobutanoate. L-Glutamate + L-Aspartate 4-semialdehyde <=> 2-Oxoglutarate + L-2,4-Diaminobutanoate (R06977, EC 2.6.1.76). Catalysed by diaminobutyrate-2-oxoglutarate transaminase: MUO14_04935, ectB (MUO14_08805).
4. L-2,4-Diaminobutanoate <=> N(gamma)-Acetyldiaminobutyrate. L-2,4-Diaminobutanoate + Acetyl-CoA <=> N(gamma)-Acetyldiaminobutyrate + CoA (R06978, EC 2.3.1.178). Catalysed by L-2,4-diaminobutyric acid acetyltransferase: ectA (MUO14_08800).
5. N(gamma)-Acetyldiaminobutyrate <=> Ectoine. N(gamma)-Acetyldiaminobutyrate <=> H2O + Ectoine (R06979, EC 4.2.1.108). Catalysed by L-ectoine synthase: MUO14_08810.

[NAD biosynthesis, aspartate => quinolinate => NAD (module M00115, complete in this genome)]
1. L-Aspartate <=> Iminoaspartate. L-Aspartate + Oxygen <=> Iminoaspartate + Hydrogen peroxide (R00481, EC 1.4.3.16). Catalysed by L-aspartate oxidase: nadB (MUO14_05980).
2. Iminoaspartate <=> Quinolinate. Quinolinate + 2 H2O + Orthophosphate <=> Iminoaspartate + Glycerone phosphate (R04292, EC 2.5.1.72). Catalysed by quinolinate synthase: nadA (MUO14_05970).
3. Quinolinate <=> Nicotinate D-ribonucleotide. Nicotinate D-ribonucleotide + Diphosphate + CO2 <=> Quinolinate + 5-Phospho-alpha-D-ribose 1-diphosphate (R03348, EC 2.4.2.19). Catalysed by nicotinate-nucleotide pyrophosphorylase (carboxylating): nadC (MUO14_05975).
4. Nicotinate D-ribonucleotide <=> Deamino-NAD+. ATP + Nicotinate D-ribonucleotide <=> Diphosphate + Deamino-NAD+ (R03005, EC 2.7.7.18). Catalysed by nicotinate-nucleotide adenylyltransferase: MUO14_02075.
5. Deamino-NAD+ <=> NAD+. ATP + Deamino-NAD+ + Ammonia <=> AMP + Diphosphate + NAD+ (R00189, EC 6.3.1.5). Catalysed by NAD+ synthase: nadE (MUO14_02370), nadE (MUO14_19220).

[Pantothenate biosynthesis, valine/L-aspartate => pantothenate (module M00119, complete in this genome)]
1. L-Valine <=> 3-Methyl-2-oxobutanoic acid. Reaction R01214 (ilvE), as in step 5 of module M00019.
2. 3-Methyl-2-oxobutanoic acid <=> 2-Dehydropantoate. 5,10-Methylenetetrahydrofolate + 3-Methyl-2-oxobutanoic acid + H2O <=> Tetrahydrofolate + 2-Dehydropantoate (R01226, EC 2.1.2.11). Catalysed by 3-methyl-2-oxobutanoate hydroxymethyltransferase: panB (MUO14_00680).
3. 2-Dehydropantoate <=> (R)-Pantoate. (R)-Pantoate + NADP+ <=> 2-Dehydropantoate + NADPH + H+ (R02472, EC 1.1.1.169). Catalysed by 2-dehydropantoate 2-reductase: MUO14_18950, MUO14_22200.
4. New starting compound: L-Aspartate <=> beta-Alanine. L-Aspartate <=> beta-Alanine + CO2 (R00489, EC 4.1.1.11). Catalysed by aspartate 1-decarboxylase: MUO14_00670.
5. (R)-Pantoate + beta-Alanine <=> Pantothenate. ATP + (R)-Pantoate + beta-Alanine <=> AMP + Diphosphate + Pantothenate (R02473, EC 6.3.2.1). Catalysed by pantoate--beta-alanine ligase: panC (MUO14_00675).

[Pentose phosphate pathway, non-oxidative phase, fructose-6P => ribose-5P (module M00007, complete in this genome)]
1. D-Fructose 6-phosphate + D-Glyceraldehyde 3-phosphate <=> D-Erythrose 4-phosphate + D-Xylulose 5-phosphate (R01067, EC 2.2.1.1). Catalysed by transketolase: tkt (MUO14_00015).
2. D-Erythrose 4-phosphate + D-Fructose 6-phosphate <=> Sedoheptulose 7-phosphate + D-Glyceraldehyde 3-phosphate. Sedoheptulose 7-phosphate + D-Glyceraldehyde 3-phosphate <=> D-Erythrose 4-phosphate + D-Fructose 6-phosphate (R08575, EC 2.2.1.2). Catalysed by transaldolase: fsa (MUO14_08640).
3. Sedoheptulose 7-phosphate + D-Glyceraldehyde 3-phosphate <=> D-Ribose 5-phosphate + D-Xylulose 5-phosphate (R01641, EC 2.2.1.1). Catalysed by transketolase: tkt.
4. D-Xylulose 5-phosphate <=> D-Ribulose 5-phosphate. D-Ribulose 5-phosphate <=> D-Xylulose 5-phosphate (R01529, EC 5.1.3.1). Catalysed by ribulose-phosphate 3-epimerase: rpe (MUO14_22795).
5. D-Ribulose 5-phosphate <=> D-Ribose 5-phosphate. D-Ribose 5-phosphate <=> D-Ribulose 5-phosphate (R01056, EC 5.3.1.6). Catalysed by ribose 5-phosphate isomerase A: rpiA (MUO14_09975); ribose 5-phosphate isomerase B: rpiB (MUO14_08565).

[Coenzyme A biosynthesis, pantothenate => CoA (module M00120, complete in this genome)]
1. Pantothenate <=> D-4'-Phosphopantothenate. ATP + Pantothenate <=> ADP + D-4'-Phosphopantothenate (R03018, EC 2.7.1.33). Catalysed by type III pantothenate kinase: MUO14_12245.
2. D-4'-Phosphopantothenate <=> (R)-4'-Phosphopantothenoyl-L-cysteine. CTP + D-4'-Phosphopantothenate + L-Cysteine <=> CMP + Diphosphate + (R)-4'-Phosphopantothenoyl-L-cysteine (R04231, EC 6.3.2.5). Catalysed by phosphopantothenoylcysteine decarboxylase / phosphopantothenate---cysteine ligase: coaBC (MUO14_22760).
3. (R)-4'-Phosphopantothenoyl-L-cysteine <=> Pantetheine 4'-phosphate. (R)-4'-Phosphopantothenoyl-L-cysteine <=> Pantetheine 4'-phosphate + CO2 (R03269, EC 4.1.1.36). Catalysed by phosphopantothenoylcysteine decarboxylase / phosphopantothenate---cysteine ligase: coaBC.
4. Pantetheine 4'-phosphate <=> Dephospho-CoA. ATP + Pantetheine 4'-phosphate <=> Diphosphate + Dephospho-CoA (R03035, EC 2.7.7.3). Catalysed by pantetheine-phosphate adenylyltransferase: coaD (MUO14_22150).
5. Dephospho-CoA <=> CoA. ATP + Dephospho-CoA <=> ADP + CoA (R00130, EC 2.7.1.24). Catalysed by dephospho-CoA kinase: coaE (MUO14_03815).

[Molybdenum cofactor biosynthesis, GTP => molybdenum cofactor (module M00880, complete in this genome)]
1. GTP <=> (8S)-3',8-Cyclo-7,8-dihydroguanosine 5'-triphosphate. GTP + S-Adenosyl-L-methionine + Reduced acceptor <=> (8S)-3',8-Cyclo-7,8-dihydroguanosine 5'-triphosphate + 5'-Deoxyadenosine + L-Methionine + Acceptor (R09394, EC 4.1.99.22). Catalysed by GTP 3',8-cyclase: moaA (MUO14_21740).
2. (8S)-3',8-Cyclo-7,8-dihydroguanosine 5'-triphosphate <=> Precursor Z. (8S)-3',8-Cyclo-7,8-dihydroguanosine 5'-triphosphate + H2O <=> Precursor Z + Diphosphate (R11372, EC 4.6.1.17). Catalysed by cyclic pyranopterin monophosphate synthase: moaC (MUO14_14960).
3. Precursor Z <=> Molybdopterin. Precursor Z + 2 Thiocarboxy-[sulfur-carrier protein] <=> Molybdopterin + 2 Sulfur-carrier protein (R09395, EC 2.8.1.12). Catalysed by molybdopterin synthase catalytic subunit: MUO14_20775.
4. Molybdopterin <=> Adenylated molybdopterin. ATP + Molybdopterin <=> Diphosphate + Adenylated molybdopterin (R09726, EC 2.7.7.75). Catalysed by molybdopterin adenylyltransferase: MUO14_03980.
5. Adenylated molybdopterin <=> Molybdoenzyme molybdenum cofactor. Adenylated molybdopterin + Molybdate <=> Molybdoenzyme molybdenum cofactor + AMP + H2O (R09735, EC 2.10.1.1). Catalysed by molybdopterin molybdotransferase: MUO14_21735.

[Adenine ribonucleotide biosynthesis, IMP => ADP,ATP (module M00049, complete in this genome)]
1. IMP <=> N6-(1,2-Dicarboxyethyl)-AMP. GTP + IMP + L-Aspartate <=> GDP + Orthophosphate + N6-(1,2-Dicarboxyethyl)-AMP (R01135, EC 6.3.4.4). Catalysed by adenylosuccinate synthase: MUO14_11505.
2. N6-(1,2-Dicarboxyethyl)-AMP <=> AMP. N6-(1,2-Dicarboxyethyl)-AMP <=> Fumarate + AMP (R01083, EC 4.3.2.2). Catalysed by adenylosuccinate lyase: purB.
3. AMP <=> ADP. ATP + AMP <=> 2 ADP (R00127, EC 2.7.4.3). Catalysed by adenylate kinase: MUO14_12625.
4. ADP <=> ATP. ATP + NDP <=> ADP + Nucleoside triphosphate (R00331, EC 2.7.4.6). Catalysed by nucleoside-diphosphate kinase: ndk.

[Polyamine biosynthesis, arginine => agmatine => putrescine => spermidine (module M00133, complete in this genome)]
1. L-Arginine <=> Agmatine. L-Arginine <=> Agmatine + CO2 (R00566, EC 4.1.1.19). Catalysed by arginine decarboxylase: MUO14_21985.
2. Agmatine <=> Putrescine. Agmatine + H2O <=> Putrescine + Urea (R01157, EC 3.5.3.11). Catalysed by agmatinase: speB (MUO14_08735).
3. New starting compound: S-Adenosyl-L-methionine <=> S-Adenosylmethioninamine. S-Adenosyl-L-methionine + H+ <=> S-Adenosylmethioninamine + CO2 (R00178, EC 4.1.1.50). Catalysed by S-adenosylmethionine decarboxylase: speD (MUO14_03805).
4. S-Adenosylmethioninamine + Putrescine <=> Spermidine. S-Adenosylmethioninamine + Putrescine <=> 5'-Methylthioadenosine + Spermidine (R01920, EC 2.5.1.16). Catalysed by spermidine synthase: speE (MUO14_08740).

[C1-unit interconversion, prokaryotes (module M00140, complete in this genome)]
1. Tetrahydrofolate <=> 5,10-Methylenetetrahydrofolate. 5,10-Methylenetetrahydrofolate + Glycine + H2O <=> Tetrahydrofolate + L-Serine (R00945, EC 2.1.2.1). Catalysed by glycine hydroxymethyltransferase: MUO14_08555.
2. 5,10-Methylenetetrahydrofolate <=> 5,10-Methenyltetrahydrofolate. 5,10-Methylenetetrahydrofolate + NADP+ <=> 5,10-Methenyltetrahydrofolate + NADPH (R01220, EC 1.5.1.5). Catalysed by methylenetetrahydrofolate dehydrogenase (NADP+) / methenyltetrahydrofolate cyclohydrolase: folD (MUO14_01455).
3. 5,10-Methenyltetrahydrofolate <=> 10-Formyltetrahydrofolate. 5,10-Methenyltetrahydrofolate + H2O <=> 10-Formyltetrahydrofolate + H+ (R01655, EC 3.5.4.9). Catalysed by methylenetetrahydrofolate dehydrogenase (NADP+) / methenyltetrahydrofolate cyclohydrolase: folD.
4. 10-Formyltetrahydrofolate <=> Tetrahydrofolate. Tetrahydrofolate + Formate + ATP <=> ADP + Orthophosphate + 10-Formyltetrahydrofolate (R00943, EC 6.3.4.3). Catalysed by formate--tetrahydrofolate ligase: MUO14_00520.

[Formaldehyde assimilation, ribulose monophosphate pathway (module M00345, complete in this genome)]
1. D-Ribulose 5-phosphate + Formaldehyde <=> D-arabino-Hex-3-ulose 6-phosphate (R05338, EC 4.1.2.43). Catalysed by 3-hexulose-6-phosphate synthase / 6-phospho-3-hexuloisomerase: hxlB (MUO14_10365).
2. D-arabino-Hex-3-ulose 6-phosphate <=> D-Fructose 6-phosphate (R05339, EC 5.3.1.27). Catalysed by 3-hexulose-6-phosphate synthase / 6-phospho-3-hexuloisomerase: hxlB.
3. D-Fructose 6-phosphate <=> D-Fructose 1,6-bisphosphate. ATP + D-Fructose 6-phosphate <=> ADP + D-Fructose 1,6-bisphosphate (R00756, EC 2.7.1.11). Catalysed by 6-phosphofructokinase 1: pfkA (MUO14_03880).
4. D-Fructose 1,6-bisphosphate <=> D-Glyceraldehyde 3-phosphate. D-Fructose 1,6-bisphosphate <=> Glycerone phosphate + D-Glyceraldehyde 3-phosphate (R01068, EC 4.1.2.13). Catalysed by fructose-bisphosphate aldolase, class I: MUO14_15845; fructose-bisphosphate aldolase, class II: fba (MUO14_08645).

[Histidine degradation, histidine => N-formiminoglutamate => glutamate (module M00045, complete in this genome)]
1. L-Histidine <=> Urocanate. L-Histidine <=> Urocanate + Ammonia (R01168, EC 4.3.1.3). Catalysed by histidine ammonia-lyase: hutH (MUO14_05940), MUO14_07780.
2. Urocanate <=> 4-Imidazolone-5-propanoate. 4-Imidazolone-5-propanoate <=> Urocanate + H2O (R02914, EC 4.2.1.49). Catalysed by urocanate hydratase: hutU (MUO14_11295).
3. 4-Imidazolone-5-propanoate <=> N-Formimino-L-glutamate. 4-Imidazolone-5-propanoate + H2O <=> N-Formimino-L-glutamate (R02288, EC 3.5.2.7). Catalysed by imidazolonepropionase: hutI (MUO14_11300).
4. N-Formimino-L-glutamate <=> N-Formyl-L-glutamate. Reaction R02286. No gene is listed for this step.
5. N-Formyl-L-glutamate <=> L-Glutamate. Reaction R00525. No gene is listed for this step.
Alternative to steps 4-5: N-Formimino-L-glutamate <=> L-Glutamate. N-Formimino-L-glutamate + H2O <=> L-Glutamate + Formamide (R02285, EC 3.5.3.8). Catalysed by formiminoglutamase: MUO14_11305.

[Assimilatory sulfate reduction, sulfate => H2S (module M00176, complete in this genome)]
1. Sulfate <=> Adenylyl sulfate. ATP + Sulfate <=> Diphosphate + Adenylyl sulfate (R00529, EC 2.7.7.4). Catalysed by sulfate adenylyltransferase: sat (MUO14_22585).
2. Adenylyl sulfate <=> 3'-Phosphoadenylyl sulfate. ATP + Adenylyl sulfate <=> ADP + 3'-Phosphoadenylyl sulfate (R00509, EC 2.7.1.25). Catalysed by adenylylsulfate kinase: cysC (MUO14_22595).
3. 3'-Phosphoadenylyl sulfate <=> Sulfite. Thioredoxin + 3'-Phosphoadenylyl sulfate <=> Thioredoxin disulfide + Sulfite + Adenosine 3',5'-bisphosphate (R02021, EC 1.8.4.8). Catalysed by phosphoadenosine phosphosulfate reductase: MUO14_22555.
4. Sulfite <=> Hydrogen sulfide. Hydrogen sulfide + 3 NADP+ + 3 H2O <=> Sulfite + 3 NADPH + 3 H+ (R00858, EC 1.8.1.2). Catalysed by sulfite reductase (NADPH) flavoprotein alpha-component: MUO14_22575; sulfite reductase (NADPH) hemoprotein beta-component: cysI (MUO14_22580).

[Leucine biosynthesis, 2-oxoisovalerate => 2-oxoisocaproate (module M00432, complete in this genome)]
1. 3-Methyl-2-oxobutanoic acid + Acetyl-CoA <=> alpha-Isopropylmalate. alpha-Isopropylmalate + CoA <=> Acetyl-CoA + 3-Methyl-2-oxobutanoic acid + H2O (R01213, EC 2.3.3.13). Catalysed by 2-isopropylmalate synthase: MUO14_21405.
2. alpha-Isopropylmalate => (2R,3S)-3-Isopropylmalate. alpha-Isopropylmalate <=> 2-Isopropylmaleate + H2O (R03968, EC 4.2.1.33). Catalysed by 3-isopropylmalate/(R)-2-methylmalate dehydratase large subunit: leuC (MUO14_21415); 3-isopropylmalate/(R)-2-methylmalate dehydratase small subunit: leuD (MUO14_21420). Then: (2R,3S)-3-Isopropylmalate <=> 2-Isopropylmaleate + H2O (R04001, EC 4.2.1.33). Catalysed by 3-isopropylmalate/(R)-2-methylmalate dehydratase large subunit: leuC; 3-isopropylmalate/(R)-2-methylmalate dehydratase small subunit: leuD.
3. (2R,3S)-3-Isopropylmalate <=> 4-Methyl-2-oxopentanoate. (2R,3S)-3-Isopropylmalate + NAD+ <=> (2S)-2-Isopropyl-3-oxosuccinate + NADH + H+ (R04426, EC 1.1.1.85). Catalysed by 3-isopropylmalate dehydrogenase: leuB (MUO14_21410). Then: 4-Methyl-2-oxopentanoate + CO2 <=> (2S)-2-Isopropyl-3-oxosuccinate (R01652). Non-enzymatic.

[Glycogen biosynthesis, glucose-1P => glycogen/starch (module M00854, complete in this genome)]
1. D-Glucose 1-phosphate <=> UDP-glucose. UTP + D-Glucose 1-phosphate <=> Diphosphate + UDP-glucose (R00289, EC 2.7.7.9). Catalysed by UTP--glucose-1-phosphate uridylyltransferase: galU (MUO14_05655).
2. UDP-glucose <=> Amylose. Reaction R00292. No gene is listed for this step.
3. From the substrate of step 1: D-Glucose 1-phosphate <=> ADP-glucose. ATP + D-Glucose 1-phosphate <=> Diphosphate + ADP-glucose (R00948, EC 2.7.7.27). Catalysed by glucose-1-phosphate adenylyltransferase: MUO14_11085.
4. ADP-glucose <=> Amylose. ADP-glucose + Amylose <=> ADP + Amylose (R02421, EC 2.4.1.21). Catalysed by starch synthase: glgA (MUO14_11075).
5. Amylose <=> Starch (R02110, EC 2.4.1.18). Catalysed by 1,4-alpha-glucan branching enzyme: glgB (MUO14_11090).

[Proline metabolism (module M00972, complete in this genome)]
1. L-Ornithine <=> L-Glutamate 5-semialdehyde. L-Ornithine + 2-Oxoglutarate <=> L-Glutamate 5-semialdehyde + L-Glutamate (R00667, EC 2.6.1.13). Catalysed by ornithine--oxo-acid transaminase: MUO14_20700.
2. L-Glutamate 5-semialdehyde <=> (S)-1-Pyrroline-5-carboxylate. L-Glutamate 5-semialdehyde <=> (S)-1-Pyrroline-5-carboxylate + H2O (R03314). Non-enzymatic.
3. (S)-1-Pyrroline-5-carboxylate <=> L-Proline. L-Proline + NAD+ <=> (S)-1-Pyrroline-5-carboxylate + NADH + H+ (R01248, EC 1.5.1.2). Catalysed by pyrroline-5-carboxylate reductase: proC (MUO14_18825), proC (MUO14_19860). Alternatively: L-Proline + NADP+ <=> (S)-1-Pyrroline-5-carboxylate + NADPH + H+ (R01251, EC 1.5.1.2). Catalysed by pyrroline-5-carboxylate reductase: proC.
4. L-Proline <=> (S)-1-Pyrroline-5-carboxylate. L-Proline + Quinone <=> (S)-1-Pyrroline-5-carboxylate + Hydroquinone (R01253, EC 1.5.5.2). Catalysed by proline dehydrogenase: MUO14_04770, MUO14_06705.

[Thiamine salvage pathway, HMP/HET => TMP (module M00899, complete in this genome)]
1. 5-(2-Hydroxyethyl)-4-methylthiazole <=> 4-Methyl-5-(2-phosphooxyethyl)thiazole. ATP + 5-(2-Hydroxyethyl)-4-methylthiazole <=> ADP + 4-Methyl-5-(2-phosphooxyethyl)thiazole (R04448, EC 2.7.1.50). Catalysed by hydroxyethylthiazole kinase: thiM (MUO14_10745).
2. New starting compound: 4-Amino-5-hydroxymethyl-2-methylpyrimidine <=> 4-Amino-2-methyl-5-(phosphooxymethyl)pyrimidine. ATP + 4-Amino-5-hydroxymethyl-2-methylpyrimidine <=> ADP + 4-Amino-2-methyl-5-(phosphooxymethyl)pyrimidine (R03471, EC 2.7.1.49). Catalysed by hydroxymethylpyrimidine/phosphomethylpyrimidine kinase: thiD (MUO14_10750).
3. 4-Amino-2-methyl-5-(phosphooxymethyl)pyrimidine <=> 4-Amino-5-hydroxymethyl-2-methylpyrimidine diphosphate. ATP + 4-Amino-2-methyl-5-(phosphooxymethyl)pyrimidine <=> ADP + 4-Amino-5-hydroxymethyl-2-methylpyrimidine diphosphate (R04509, EC 2.7.4.7). Catalysed by hydroxymethylpyrimidine/phosphomethylpyrimidine kinase: thiD.
4. 4-Amino-5-hydroxymethyl-2-methylpyrimidine diphosphate + 4-Methyl-5-(2-phosphooxyethyl)thiazole <=> Thiamin monophosphate. 4-Amino-5-hydroxymethyl-2-methylpyrimidine diphosphate + 4-Methyl-5-(2-phosphooxyethyl)thiazole <=> Diphosphate + Thiamin monophosphate (R03223, EC 2.5.1.3). Catalysed by thiamine-phosphate pyrophosphorylase: thiE (MUO14_10740).

[Proline biosynthesis, glutamate => proline (module M00015, complete in this genome)]
1. L-Glutamate <=> L-Glutamyl 5-phosphate. ATP + L-Glutamate <=> ADP + L-Glutamyl 5-phosphate (R00239, EC 2.7.2.11). Catalysed by glutamate 5-kinase: proB (MUO14_18830).
2. L-Glutamyl 5-phosphate <=> L-Glutamate 5-semialdehyde. L-Glutamate 5-semialdehyde + Orthophosphate + NADP+ <=> L-Glutamyl 5-phosphate + NADPH + H+ (R03313, EC 1.2.1.41). Catalysed by glutamate-5-semialdehyde dehydrogenase: MUO14_18835.
3. L-Glutamate 5-semialdehyde <=> (S)-1-Pyrroline-5-carboxylate. L-Glutamate 5-semialdehyde <=> (S)-1-Pyrroline-5-carboxylate + H2O (R03314). Non-enzymatic.
4. (S)-1-Pyrroline-5-carboxylate <=> L-Proline. Reaction R01251 (proC), as in step 3 of module M00972.

[UDP-Glc biosynthesis, Glc => UDP-Glc (module M00549, complete in this genome)]
1. alpha-D-Glucose <=> alpha-D-Glucose 6-phosphate. ATP + alpha-D-Glucose <=> ADP + alpha-D-Glucose 6-phosphate (R01786, EC 2.7.1.2). Catalysed by glucokinase: MUO14_06490, MUO14_15425.
2. alpha-D-Glucose 6-phosphate <=> D-Glucose 1-phosphate. D-Glucose 1-phosphate <=> alpha-D-Glucose 6-phosphate (R00959, EC 5.4.2.2). Catalysed by phosphoglucomutase: MUO14_05660.
